# Nitrogen cycle - Desulfoscipio gibsoniae
KEGG pathway dgi01310
Organism: Desulfoscipio gibsoniae (Prokaryotes > Bacteria > Clostridia > Desulfoscipio)
The steps and any description are KEGG's general ones. This genome's genes are matched to them by orthology.
Class: Pathway map

This map is essentially the same as map00910 Nitrogen metabolism, but an emphasis here is how chemical compounds are transformed as a biogeochemical cycle and how different microorganisms are involved in specific transformation processes represented by KEGG module M numbers. They include: nitrogen fixation of converting atmospheric nitrogen to ammonia by diazotrophs, such as Rhizobium and Klebsiella, nitrification or oxidation of ammonia to nitrite and nitrate by denitrifying bacteria, such as Nitrosospira, denitrification or reduction of nitrate ultimately to molecular nitrogen by denitrifying bacteria, such as Pseudomonas, dissimilatory nitrate reduction from nitrate to ammonia by many bacteria including Enterobacteria, and annamox or anaerobic ammonium oxidation for conversion of nitrite and ammonium ion directly to molecular nitrogen by certain Planctomycetota. In the nitrogen cycle, eukaryotes are involved only in the energy-consuming assimilatory nitrate reduction. More details of organism groups responsible for each transformation step can be viewed from Taxonomy mapping.

Reactions:
Nitrogen => Ammonia. 16 ATP + Nitrogen + 8 Reduced ferredoxin + 8 H+ + 16 H2O <=> 16 Orthophosphate + 16 ADP + 8 Oxidized ferredoxin + 2 Ammonia + Hydrogen (R05185, EC 1.18.6.1). Catalysed by nitrogenase molybdenum-iron protein alpha chain: Desgi_2425; nitrogenase iron protein NifH: Desgi_2428; nitrogenase molybdenum-iron protein beta chain: Desgi_2424.
Nitrite => Ammonia. Ammonia + 2 H2O + 6 Ferricytochrome c <=> Nitrite + 6 Ferrocytochrome c + 6 H+ (R05712, EC 1.7.2.2). Catalysed by nitrite reductase (cytochrome c-552): Desgi_2982; cytochrome c nitrite reductase small subunit: Desgi_2941, Desgi_2981.

Modules complete in this genome:
Nitrogen fixation, nitrogen => ammonia (M00175)
